Metabolic pathways - Mugil cephalus (flathead mullet) (part 3 of 14)
KEGG pathway mcep01100
Organism: Mugil cephalus (flathead mullet) (Eukaryotes > Animals > Fishes > other Teleostei)
Projected from a reference pathway through KEGG orthologs, so not all of it need apply to this organism.

Adenine ribonucleotide degradation, AMP => Urate (module M00958, complete in this genome):
4. Adenosine <=> Inosine. Adenosine + H2O <=> Inosine + Ammonia (R01560, EC 3.5.4.4). Catalysed by adenosine deaminase: ada (125007666); purine-nucleoside/S-methyl-5'-thioadenosine phosphorylase / adenosine deaminase: lacc1; adenosine deaminase CECR1: ada2b (124999934), ada2a (125014839).
5. Inosine <=> Hypoxanthine. Inosine + Orthophosphate <=> Hypoxanthine + alpha-D-Ribose 1-phosphate (R01863, EC 2.4.2.1). Catalysed by purine-nucleoside phosphorylase: pnp4a (125006755), pnp5b (125011400), pnp6 (125015462), pnp4b (125015793), pnp5a (125019933); purine-nucleoside/S-methyl-5'-thioadenosine phosphorylase / adenosine deaminase: lacc1.
6. Hypoxanthine <=> Xanthine. Hypoxanthine + NAD+ + H2O <=> Xanthine + NADH + H+ (R01768, EC 1.17.1.4). Catalysed by xanthine dehydrogenase/oxidase: xdh (125001183). Alternatively: Hypoxanthine + Oxygen + H2O <=> Xanthine + Hydrogen peroxide (R01769, EC 1.17.3.2). Catalysed by xanthine dehydrogenase/oxidase: xdh.
7. Xanthine <=> Urate. Xanthine + NAD+ + H2O <=> Urate + NADH + H+ (R02103, EC 1.17.1.4). Catalysed by xanthine dehydrogenase/oxidase: xdh. Alternatively: Xanthine + H2O + Oxygen <=> Urate + Hydrogen peroxide (R02107, EC 1.17.3.2). Catalysed by xanthine dehydrogenase/oxidase: xdh.

Deoxyribonucleotide biosynthesis, ADP/GDP/CDP/UDP => dATP/dGTP/dCTP/dUTP (module M00053, complete in this genome):
1. ADP <=> dADP. dADP + Thioredoxin disulfide + H2O <=> Thioredoxin + ADP (R02017, EC 1.17.4.1). Catalysed by ribonucleoside-diphosphate reductase subunit M1: 125013515, 125020674; ribonucleoside-diphosphate reductase subunit M2: 124998892, 124998893, rrm2b (125019537).
2. dADP <=> dATP. ATP + dADP <=> ADP + dATP (R01137, EC 2.7.4.6). Catalysed by nucleoside-diphosphate kinase: 124997669, 124998419, nme3 (124998422), nme6 (124998738), nme7 (125009415), 125022174; adenylate/nucleoside-diphosphate kinase: ak9 (124998987).
3. New starting compound: GDP <=> dGDP. dGDP + Thioredoxin disulfide + H2O <=> GDP + Thioredoxin (R02019, EC 1.17.4.1). Catalysed by ribonucleoside-diphosphate reductase subunit M1: 125013515, 125020674; ribonucleoside-diphosphate reductase subunit M2: 124998892, 124998893, rrm2b.
4. dGDP <=> dGTP. ATP + dGDP <=> ADP + dGTP (R01857, EC 2.7.4.6). Catalysed by nucleoside-diphosphate kinase: 124997669, 124998419, nme3, nme6, nme7, 125022174; adenylate/nucleoside-diphosphate kinase: ak9.
5. New starting compound: CDP <=> dCDP. dCDP + Thioredoxin disulfide + H2O <=> Thioredoxin + CDP (R02024, EC 1.17.4.1). Catalysed by ribonucleoside-diphosphate reductase subunit M1: 125013515, 125020674; ribonucleoside-diphosphate reductase subunit M2: 124998892, 124998893, rrm2b.
6. dCDP <=> dCTP. ATP + dCDP <=> ADP + dCTP (R02326, EC 2.7.4.6). Catalysed by nucleoside-diphosphate kinase: 124997669, 124998419, nme3, nme6, nme7, 125022174; adenylate/nucleoside-diphosphate kinase: ak9.
7. New starting compound: UDP <=> dUDP. dUDP + Thioredoxin disulfide + H2O <=> Thioredoxin + UDP (R02018, EC 1.17.4.1). Catalysed by ribonucleoside-diphosphate reductase subunit M1: 125013515, 125020674; ribonucleoside-diphosphate reductase subunit M2: 124998892, 124998893, rrm2b.
8. dUDP <=> dUTP. ATP + dUDP <=> ADP + dUTP (R02331, EC 2.7.4.6). Catalysed by nucleoside-diphosphate kinase: 124997669, 124998419, nme3, nme6, nme7, 125022174; adenylate/nucleoside-diphosphate kinase: ak9.

Glucuronate pathway (uronate pathway) (module M00014, complete in this genome):
1. UDP-glucose <=> UDP-glucuronate. UDP-glucose + H2O + 2 NAD+ <=> UDP-glucuronate + 2 NADH + 2 H+ (R00286, EC 1.1.1.22). Catalysed by UDPglucose 6-dehydrogenase: ugdh (125003424).
2. UDP-glucuronate <=> beta-D-Glucuronoside. UDP-glucuronate + ROH <=> UDP + beta-D-Glucuronoside (R01383, EC 2.4.1.17). Catalysed by glucuronosyltransferase: 125005451, 125005516, 125005517, 125005518, 125005863, 125005864, 125005988, 125010469, 125012034, 125012534, 125014384, 125017945, ugt5g1 (125021455), 125021631, 125021632, 125022592.
3. beta-D-Glucuronoside <=> D-Glucuronate. H2O + beta-D-Glucuronoside <=> D-Glucuronate + Alcohol (R01478, EC 3.2.1.31). Catalysed by beta-glucuronidase: gusb (125021689); klotho: kl (125020972).
4. D-Glucuronate <=> L-Gulonate. L-Gulonate + NADP+ <=> D-Glucuronate + NADPH + H+ (R01481, EC 1.1.1.2). Catalysed by alcohol dehydrogenase (NADP+): akr1a1b (125009054), akr1a1a (125012063).
5. L-Gulonate <=> 3-Dehydro-L-gulonate. L-Gulonate + NAD+ <=> 3-Dehydro-L-gulonate + NADH + H+ (R02640, EC 1.1.1.45). Catalysed by L-gulonate 3-dehydrogenase: cryl1 (125017187).
6. 3-Dehydro-L-gulonate <=> L-Xylulose. Reaction R01905. No gene is listed for this step.
7. L-Xylulose <=> Xylitol. Xylitol + NADP+ <=> L-Xylulose + NADPH + H+ (R01904, EC 1.1.1.10). Catalysed by L-xylulose reductase: dcxr (125022307).
8. Xylitol <=> D-Xylulose. Xylitol + NAD+ <=> D-Xylulose + NADH + H+ (R01896, EC 1.1.1.14). Catalysed by L-iditol 2-dehydrogenase: sord (125005364).
9. D-Xylulose <=> D-Xylulose 5-phosphate. ATP + D-Xylulose <=> ADP + D-Xylulose 5-phosphate (R01639, EC 2.7.1.17). Catalysed by xylulokinase: xylb (125024365).

Heparan sulfate degradation (module M00078, complete in this genome):
1. Heparan sulfate <=> (GlcA)2 (GlcN)1 (GlcNAc)1 (LIdoA)1 (S)4. Heparan sulfate + H2O <=> Heparan sulfate + G13034 (R07811, EC 3.2.1.166, 3.2.1.-). Catalysed by heparanase: hpse (124996229); heparanase 2: hpse2 (125018578).
2. (GlcA)2 (GlcN)1 (GlcNAc)1 (LIdoA)1 (S)4 <=> (GlcA)2 (GlcN)1 (GlcNAc)1 (LIdoA)1 (S)3. G13034 + H2O <=> G13035 + Sulfate (R07812, EC 3.1.6.13). Catalysed by iduronate 2-sulfatase: ids (125007824).
3. (GlcA)2 (GlcN)1 (GlcNAc)1 (LIdoA)1 (S)3 <=> (GlcA)2 (GlcN)1 (GlcNAc)1 (S)3. G13035 + H2O <=> G13036 + L-Iduronic acid (R07813, EC 3.2.1.76). Catalysed by L-iduronidase: idua (125012738).
4. (GlcA)2 (GlcN)1 (GlcNAc)1 (S)3 <=> (GlcA)2 (GlcN)1 (GlcNAc)1 (S)2. G13036 + H2O <=> G13037 + Sulfate (R07814, EC 3.10.1.1). Catalysed by N-sulfoglucosamine sulfohydrolase: sgsh (125003645).
5. (GlcA)2 (GlcN)1 (GlcNAc)1 (S)2 <=> (GlcA)2 (GlcNAc)2 (S)2. Acetyl-CoA + G13037 <=> CoA + G13038 (R07815, EC 2.3.1.78). Catalysed by heparan-alpha-glucosaminide N-acetyltransferase: hgsnat (125003799), si:dkey-192p21.6 (125018406).
6. (GlcA)2 (GlcNAc)2 (S)2 <=> (GlcA)2 (GlcNAc)1 (S)2. G13038 + H2O <=> G13039 + N-Acetyl-D-glucosamine (R07816, EC 3.2.1.50). Catalysed by alpha-N-acetylglucosaminidase: naglu (125022163).
7. (GlcA)2 (GlcNAc)1 (S)2 <=> (GlcA)2 (GlcNAc)1 (S)1. Reaction R07817. No gene is listed for this step.
8. (GlcA)2 (GlcNAc)1 (S)1 <=> (GlcA)1 (GlcNAc)1 (S)1. G13040 + H2O <=> G09660 + D-Glucuronate (R07818, EC 3.2.1.31). Catalysed by beta-glucuronidase: gusb.
9. (GlcA)1 (GlcNAc)1 (S)1 <=> (GlcA)1 (GlcNAc)1. G09660 + H2O <=> G02632 + Sulfate (R07819, EC 3.1.6.14). Catalysed by N-acetylglucosamine-6-sulfatase: gnsb (124996306), gnsa (125000197).

beta-Oxidation, peroxisome, VLCFA (module M00861, complete in this genome):
1. (6Z,9Z,12Z,15Z,18Z,21Z)-Tetracosahexaenoyl-CoA => (2E,6Z,9Z,12Z,15Z,18Z,21Z)-Tetracosaheptaenoyl-CoA. (6Z,9Z,12Z,15Z,18Z,21Z)-Tetracosahexaenoyl-CoA + Oxygen <=> (2E,6Z,9Z,12Z,15Z,18Z,21Z)-Tetracosaheptaenoyl-CoA + Hydrogen peroxide (R07934, EC 1.3.3.6). Catalysed by acyl-CoA oxidase: acox1, acox3.
2. (2E,6Z,9Z,12Z,15Z,18Z,21Z)-Tetracosaheptaenoyl-CoA => (3R,6Z,9Z,12Z,15Z,18Z,21Z)-3-Hydroxytetracosahexaenoyl-CoA. (3R,6Z,9Z,12Z,15Z,18Z,21Z)-3-Hydroxytetracosahexaenoyl-CoA <=> (2E,6Z,9Z,12Z,15Z,18Z,21Z)-Tetracosaheptaenoyl-CoA + H2O (R07935, EC 4.2.1.119). Catalysed by (3R)-3-hydroxyacyl-CoA dehydrogenase / 3a,7a,12a-trihydroxy-5b-cholest-24-enoyl-CoA hydratase / enoyl-CoA hydratase 2: hsd17b4 (125012708).
3. (3R,6Z,9Z,12Z,15Z,18Z,21Z)-3-Hydroxytetracosahexaenoyl-CoA => (6Z,9Z,12Z,15Z,18Z,21Z)-3-Oxotetracosahexaenoyl-CoA. (3R,6Z,9Z,12Z,15Z,18Z,21Z)-3-Hydroxytetracosahexaenoyl-CoA + NAD+ <=> (6Z,9Z,12Z,15Z,18Z,21Z)-3-Oxotetracosahexaenoyl-CoA + NADH + H+ (R07936, EC 1.1.1.-). Catalysed by (3R)-3-hydroxyacyl-CoA dehydrogenase / 3a,7a,12a-trihydroxy-5b-cholest-24-enoyl-CoA hydratase / enoyl-CoA hydratase 2: hsd17b4.
4. (6Z,9Z,12Z,15Z,18Z,21Z)-3-Oxotetracosahexaenoyl-CoA => (4Z,7Z,10Z,13Z,16Z,19Z)-Docosahexaenoyl-CoA. (4Z,7Z,10Z,13Z,16Z,19Z)-Docosahexaenoyl-CoA + Acetyl-CoA <=> CoA + (6Z,9Z,12Z,15Z,18Z,21Z)-3-Oxotetracosahexaenoyl-CoA (R07937, EC 2.3.1.176). Catalysed by sterol carrier protein 2: scp2a (125011090).
5. New starting compound: (6Z,9Z,12Z,15Z,18Z)-Tetracosapentaenoyl-CoA => (2E,6Z,9Z,12Z,15Z,18Z)-Tetracosahexaenoyl-CoA. (6Z,9Z,12Z,15Z,18Z)-Tetracosapentaenoyl-CoA + Oxygen <=> (2E,6Z,9Z,12Z,15Z,18Z)-Tetracosahexaenoyl-CoA + Hydrogen peroxide (R07950, EC 1.3.3.6). Catalysed by acyl-CoA oxidase: acox1, acox3.
6. (2E,6Z,9Z,12Z,15Z,18Z)-Tetracosahexaenoyl-CoA => (3R,6Z,9Z,12Z,15Z,18Z)-3-Hydroxytetracosapentaenoyl-CoA. (3R,6Z,9Z,12Z,15Z,18Z)-3-Hydroxytetracosapentaenoyl-CoA <=> (2E,6Z,9Z,12Z,15Z,18Z)-Tetracosahexaenoyl-CoA + H2O (R07951, EC 4.2.1.119). Catalysed by (3R)-3-hydroxyacyl-CoA dehydrogenase / 3a,7a,12a-trihydroxy-5b-cholest-24-enoyl-CoA hydratase / enoyl-CoA hydratase 2: hsd17b4.
7. (3R,6Z,9Z,12Z,15Z,18Z)-3-Hydroxytetracosapentaenoyl-CoA => (6Z,9Z,12Z,15Z,18Z)-3-Oxotetracosapentaenoyl-CoA. (3R,6Z,9Z,12Z,15Z,18Z)-3-Hydroxytetracosapentaenoyl-CoA + NAD+ <=> (6Z,9Z,12Z,15Z,18Z)-3-Oxotetracosapentaenoyl-CoA + NADH + H+ (R07952, EC 1.1.1.-). Catalysed by (3R)-3-hydroxyacyl-CoA dehydrogenase / 3a,7a,12a-trihydroxy-5b-cholest-24-enoyl-CoA hydratase / enoyl-CoA hydratase 2: hsd17b4.
8. (6Z,9Z,12Z,15Z,18Z)-3-Oxotetracosapentaenoyl-CoA => (4Z,7Z,10Z,13Z,16Z)-Docosapentaenoyl-CoA. (4Z,7Z,10Z,13Z,16Z)-Docosapentaenoyl-CoA + Acetyl-CoA <=> CoA + (6Z,9Z,12Z,15Z,18Z)-3-Oxotetracosapentaenoyl-CoA (R07953, EC 2.3.1.176). Catalysed by sterol carrier protein 2: scp2a.

Heme biosynthesis, animals and fungi, glycine => heme (module M00868, complete in this genome):
1. Glycine <=> 5-Aminolevulinate. Succinyl-CoA + Glycine <=> 5-Aminolevulinate + CoA + CO2 (R00830, EC 2.3.1.37). Catalysed by 5-aminolevulinate synthase: alas1 (125007156), alas2 (125017613), 125018219.
2. 5-Aminolevulinate <=> Porphobilinogen. 2 5-Aminolevulinate <=> Porphobilinogen + 2 H2O (R00036, EC 4.2.1.24). Catalysed by porphobilinogen synthase: alad (124996675).
3. Porphobilinogen <=> Hydroxymethylbilane. 4 Porphobilinogen + H2O <=> Hydroxymethylbilane + 4 Ammonia (R00084, EC 2.5.1.61). Catalysed by hydroxymethylbilane synthase: hmbsb (125013549).
4. Hydroxymethylbilane <=> Uroporphyrinogen III. Hydroxymethylbilane <=> Uroporphyrinogen III + H2O (R03165, EC 4.2.1.75). Catalysed by uroporphyrinogen-III synthase: uros (125022495).
5. Uroporphyrinogen III <=> Coproporphyrinogen III. Uroporphyrinogen III <=> Coproporphyrinogen III + 4 CO2 (R03197, EC 4.1.1.37). Catalysed by uroporphyrinogen decarboxylase: urod (125011475).
6. Coproporphyrinogen III <=> Protoporphyrinogen IX. Coproporphyrinogen III + Oxygen <=> Protoporphyrinogen IX + 2 CO2 + 2 H2O (R03220, EC 1.3.3.3). Catalysed by coproporphyrinogen III oxidase: cpox (125009104).
7. Protoporphyrinogen IX <=> Protoporphyrin. Protoporphyrinogen IX + 3 Oxygen <=> Protoporphyrin + 3 Hydrogen peroxide (R03222, EC 1.3.3.4). Catalysed by protoporphyrinogen/coproporphyrinogen III oxidase: ppox (125016786).
8. Protoporphyrin <=> Heme. Protoporphyrin + Fe2+ <=> Heme + 2 H+ (R00310, EC 4.98.1.1). Catalysed by protoporphyrin/coproporphyrin ferrochelatase: fech (124996601).

NAD biosynthesis, tryptophan => quinolinate => NAD (module M00912, complete in this genome):
1. L-Tryptophan <=> L-Formylkynurenine. L-Tryptophan + Oxygen <=> L-Formylkynurenine (R00678, EC 1.13.11.11, 1.13.11.52). Catalysed by tryptophan 2,3-dioxygenase: tdo2a (125008511); indoleamine 2,3-dioxygenase: ido1 (125011925), 125018475.
2. L-Formylkynurenine <=> L-Kynurenine. L-Formylkynurenine + H2O <=> Formate + L-Kynurenine (R01959, EC 3.5.1.9). Catalysed by arylformamidase: afmid (125003976).
3. L-Kynurenine <=> 3-Hydroxy-L-kynurenine. L-Kynurenine + Oxygen + NADPH + H+ <=> 3-Hydroxy-L-kynurenine + NADP+ + H2O (R01960, EC 1.14.13.9). Catalysed by kynurenine 3-monooxygenase: 125019232.
4. 3-Hydroxy-L-kynurenine <=> 3-Hydroxyanthranilate. 3-Hydroxy-L-kynurenine + H2O <=> 3-Hydroxyanthranilate + L-Alanine (R02668, EC 3.7.1.3). Catalysed by kynureninase: kynu (125001250).
5. 3-Hydroxyanthranilate <=> 2-Amino-3-carboxymuconate semialdehyde. 3-Hydroxyanthranilate + Oxygen <=> 2-Amino-3-carboxymuconate semialdehyde (R02665, EC 1.13.11.6). Catalysed by 3-hydroxyanthranilate 3,4-dioxygenase: haao (125018377).
6. 2-Amino-3-carboxymuconate semialdehyde <=> Quinolinate. Quinolinate + H2O <=> 2-Amino-3-carboxymuconate semialdehyde (R04293). Non-enzymatic.
7. Quinolinate <=> Nicotinate D-ribonucleotide. Nicotinate D-ribonucleotide + Diphosphate + CO2 <=> Quinolinate + 5-Phospho-alpha-D-ribose 1-diphosphate (R03348, EC 2.4.2.19). Catalysed by nicotinate-nucleotide pyrophosphorylase (carboxylating): 125004647.
8. Nicotinate D-ribonucleotide <=> Deamino-NAD+. ATP + Nicotinate D-ribonucleotide <=> Diphosphate + Deamino-NAD+ (R03005, EC 2.7.7.1, 2.7.7.18). Catalysed by nicotinamide mononucleotide adenylyltransferase: 125010613, nmnat2 (125011016), nmnat3 (125011211), nmnat1 (125021753).
9. Deamino-NAD+ <=> NAD+. ATP + Deamino-NAD+ + L-Glutamine + H2O <=> AMP + Diphosphate + NAD+ + L-Glutamate (R00257, EC 6.3.5.1). Catalysed by NAD+ synthase (glutamine-hydrolysing): nadsyn1 (125005962).

Ubiquinone biosynthesis, eukaryotes, 4-hydroxybenzoate + polyprenyl-PP => ubiquinone (module M00128, complete in this genome):
1. 4-Hydroxybenzoate + all-trans-Polyprenyl diphosphate <=> 4-Hydroxy-3-polyprenylbenzoate. all-trans-Polyprenyl diphosphate + 4-Hydroxybenzoate <=> 4-Hydroxy-3-polyprenylbenzoate + Diphosphate (R05000, EC 2.5.1.39). Catalysed by 4-hydroxybenzoate polyprenyltransferase: coq2 (125011667).
2. 4-Hydroxy-3-polyprenylbenzoate <=> 3,4-Dihydroxy-5-polyprenylbenzoate. 4-Hydroxy-3-polyprenylbenzoate + 2 Reduced [2Fe-2S] ferredoxin + Oxygen + 2 H+ <=> 3,4-Dihydroxy-5-polyprenylbenzoate + 2 Oxidized [2Fe-2S] ferredoxin + H2O (R08770, EC 1.14.15.45). Catalysed by 4-hydroxy-3-polyprenylbenzoate 5-hydroxylase / 2-methoxy-6-polyprenylphenol 4-hydroxylase: coq6 (125023426).
3. 3,4-Dihydroxy-5-polyprenylbenzoate <=> 3-Methoxy-4-hydroxy-5-polyprenylbenzoate. 3,4-Dihydroxy-5-polyprenylbenzoate + S-Adenosyl-L-methionine <=> 3-Methoxy-4-hydroxy-5-polyprenylbenzoate + S-Adenosyl-L-homocysteine (R08771, EC 2.1.1.114). Catalysed by polyprenyldihydroxybenzoate methyltransferase / 3-demethylubiquinol 3-O-methyltransferase: coq3 (125016197).
4. 3-Methoxy-4-hydroxy-5-polyprenylbenzoate <=> 2-Polyprenyl-6-methoxyphenol. 3-Methoxy-4-hydroxy-5-polyprenylbenzoate <=> 2-Polyprenyl-6-methoxyphenol + CO2 (R08772, EC 4.1.1.130). Catalysed by 4-hydroxy-3-methoxy-5-polyprenylbenzoate decarboxylase: coq4 (124996427).
5. 2-Polyprenyl-6-methoxyphenol <=> 2-Methoxy-6-all-trans-polyprenyl-1,4-benzoquinol. 2-Polyprenyl-6-methoxyphenol + 2 Reduced [2Fe-2S] ferredoxin + Oxygen + 2 H+ <=> 2-Methoxy-6-all-trans-polyprenyl-1,4-benzoquinol + 2 Oxidized [2Fe-2S] ferredoxin + H2O (R13426, EC 1.14.15.46). Catalysed by 4-hydroxy-3-polyprenylbenzoate 5-hydroxylase / 2-methoxy-6-polyprenylphenol 4-hydroxylase: coq6.
6. 2-Methoxy-6-all-trans-polyprenyl-1,4-benzoquinol <=> 5-Methoxy-2-methyl-3-(all-trans-polyprenyl)benzene-1,4-diol. S-Adenosyl-L-methionine + 2-Methoxy-6-all-trans-polyprenyl-1,4-benzoquinol <=> S-Adenosyl-L-homocysteine + 5-Methoxy-2-methyl-3-(all-trans-polyprenyl)benzene-1,4-diol (R09737, EC 2.1.1.201). Catalysed by 2-methoxy-6-polyprenyl-1,4-benzoquinol methylase: coq5 (125012082).
7. 5-Methoxy-2-methyl-3-(all-trans-polyprenyl)benzene-1,4-diol => 2-Polyprenyl-3-methyl-6-methoxy-1,4-benzoquinone. Reaction R13456. No gene is listed for this step.
8. 2-Polyprenyl-3-methyl-6-methoxy-1,4-benzoquinone <=> 2-Polyprenyl-3-methyl-5-hydroxy-6-methoxy-1,4-benzoquinone. 2-Polyprenyl-3-methyl-6-methoxy-1,4-benzoquinone + NADH + Oxygen <=> 2-Polyprenyl-3-methyl-5-hydroxy-6-methoxy-1,4-benzoquinone + NAD+ + H2O (R13408, EC 1.14.13.253). Catalysed by 3-demethoxyubiquinone 3-hydroxylase (NADH): coq7 (125004176).
9. 2-Polyprenyl-3-methyl-5-hydroxy-6-methoxy-1,4-benzoquinone <=> Ubiquinone. 2-Polyprenyl-3-methyl-5-hydroxy-6-methoxy-1,4-benzoquinone + S-Adenosyl-L-methionine <=> Ubiquinone + S-Adenosyl-L-homocysteine (R08781, EC 2.1.1.64). Catalysed by polyprenyldihydroxybenzoate methyltransferase / 3-demethylubiquinol 3-O-methyltransferase: coq3.

Tryptophan metabolism, tryptophan => kynurenine => 2-aminomuconate (module M00038, complete in this genome):
1. L-Tryptophan <=> L-Formylkynurenine. Reaction R00678 (tdo2a, ido1, 125018475), as in step 1 of module M00912.
2. L-Formylkynurenine <=> L-Kynurenine. Reaction R01959 (afmid), as in step 2 of module M00912.
3. L-Kynurenine <=> 3-Hydroxy-L-kynurenine. Reaction R01960 (125019232), as in step 3 of module M00912.
4. 3-Hydroxy-L-kynurenine <=> 3-Hydroxyanthranilate. Reaction R02668 (kynu), as in step 4 of module M00912.
5. 3-Hydroxyanthranilate <=> 2-Amino-3-carboxymuconate semialdehyde. Reaction R02665 (haao), as in step 5 of module M00912.
6. 2-Amino-3-carboxymuconate semialdehyde <=> 2-Aminomuconate semialdehyde. 2-Amino-3-carboxymuconate semialdehyde <=> 2-Aminomuconate semialdehyde + CO2 (R04323, EC 4.1.1.45). Catalysed by aminocarboxymuconate-semialdehyde decarboxylase: acmsd (125017372).
7. 2-Aminomuconate semialdehyde <=> 2-Aminomuconate. 2-Aminomuconate semialdehyde + NAD+ + H2O <=> 2-Aminomuconate + H+ + NADH (R03889, EC 1.2.1.32). Catalysed by aminomuconate-semialdehyde dehydrogenase: aldh8a1 (124998800).

Purine degradation, xanthine => urea (module M00546, complete in this genome):
1. Xanthine <=> Urate. Reaction R02103 (xdh), as in step 7 of module M00958. Alternatively: Reaction R02107 (xdh), as in step 7 of module M00958.
2. Urate <=> 5-Hydroxyisourate. Urate + Oxygen + H2O <=> 5-Hydroxyisourate + Hydrogen peroxide (R02106, EC 1.7.3.3). Catalysed by urate oxidase: uox (125008934).
3. 5-Hydroxyisourate <=> 5-Hydroxy-2-oxo-4-ureido-2,5-dihydro-1H-imidazole-5-carboxylate. 5-Hydroxyisourate + H2O <=> 5-Hydroxy-2-oxo-4-ureido-2,5-dihydro-1H-imidazole-5-carboxylate (R06601, EC 3.5.2.17). Catalysed by 5-hydroxyisourate hydrolase: 125005515, urahb (125014900).
4. 5-Hydroxy-2-oxo-4-ureido-2,5-dihydro-1H-imidazole-5-carboxylate <=> (S)-Allantoin. 5-Hydroxy-2-oxo-4-ureido-2,5-dihydro-1H-imidazole-5-carboxylate <=> (S)-Allantoin + CO2 (R06604, EC 4.1.1.97). Catalysed by 2-oxo-4-hydroxy-4-carboxy-5-ureidoimidazoline decarboxylase: 124995443, urad (124995445).
5. (S)-Allantoin <=> Allantoate. (S)-Allantoin + H2O <=> Allantoate (R02425, EC 3.5.2.5). Catalysed by allantoinase: zgc:103559 (125008813).
6. Allantoate <=> Urea. Allantoate + H2O <=> (S)-Ureidoglycolate + Urea (R02422, EC 3.5.3.4). Catalysed by allantoicase: allc (124999274).

Steroid hormone biosynthesis, cholesterol => pregnenolone => progesterone (module M00107, complete in this genome):
1. Cholesterol <=> 20alpha-Hydroxycholesterol. Cholesterol + Oxygen + 2 H+ + 2 Reduced adrenal ferredoxin <=> 20alpha-Hydroxycholesterol + H2O + 2 Oxidized adrenal ferredoxin (R01454, EC 1.14.15.6). Catalysed by cholesterol monooxygenase (side-chain-cleaving): 125014867.
2. 20alpha-Hydroxycholesterol <=> 20alpha,22beta-Dihydroxycholesterol. 20alpha-Hydroxycholesterol + Oxygen + 2 Reduced adrenal ferredoxin + 2 H+ <=> 20alpha,22beta-Dihydroxycholesterol + H2O + 2 Oxidized adrenal ferredoxin (R04854, EC 1.14.15.6). Catalysed by cholesterol monooxygenase (side-chain-cleaving): 125014867.
3. From the substrate of step 1: Cholesterol <=> 22(R)-Hydroxycholesterol. Cholesterol + Oxygen + 2 Reduced adrenal ferredoxin + 2 H+ <=> 22(R)-Hydroxycholesterol + H2O + 2 Oxidized adrenal ferredoxin (R02723, EC 1.14.15.6). Catalysed by cholesterol monooxygenase (side-chain-cleaving): 125014867.
4. 22(R)-Hydroxycholesterol <=> 20alpha,22beta-Dihydroxycholesterol. 22(R)-Hydroxycholesterol + Oxygen + 2 Reduced adrenal ferredoxin + 2 H+ <=> 20alpha,22beta-Dihydroxycholesterol + H2O + 2 Oxidized adrenal ferredoxin (R04855, EC 1.14.15.6). Catalysed by cholesterol monooxygenase (side-chain-cleaving): 125014867.
5. 20alpha,22beta-Dihydroxycholesterol <=> Pregnenolone. 20alpha,22beta-Dihydroxycholesterol + Oxygen + 2 Reduced adrenal ferredoxin + 2 H+ <=> 4-Methylpentanal + Pregnenolone + 2 H2O + 2 Oxidized adrenal ferredoxin (R03933, EC 1.14.15.6). Catalysed by cholesterol monooxygenase (side-chain-cleaving): 125014867.
6. Pregnenolone <=> Progesterone. Pregnenolone + NAD+ <=> Progesterone + NADH + H+ (R02216, EC 1.1.1.145, 5.3.3.1). Catalysed by 3beta-hydroxy-Delta5-steroid dehydrogenase / steroid Delta-isomerase: hsd3b1 (125017257).

C19/C18-Steroid hormone biosynthesis, pregnenolone => androstenedione => estrone (module M00110, complete in this genome):
1. Pregnenolone <=> 17alpha-Hydroxypregnenolone. Pregnenolone + [Reduced NADPH---hemoprotein reductase] + Oxygen <=> 17alpha-Hydroxypregnenolone + [Oxidized NADPH---hemoprotein reductase] + H2O (R03783, EC 1.14.14.19). Catalysed by steroid 17alpha-monooxygenase / 17alpha-hydroxyprogesterone deacetylase: 125009171, cyp17a1 (125018366).
2. 17alpha-Hydroxypregnenolone <=> Dehydroepiandrosterone. 17alpha-Hydroxypregnenolone + [Reduced NADPH---hemoprotein reductase] + Oxygen <=> Dehydroepiandrosterone + Acetate + [Oxidized NADPH---hemoprotein reductase] + H2O (R08517, EC 1.14.14.32). Catalysed by steroid 17alpha-monooxygenase / 17alpha-hydroxyprogesterone deacetylase: 125009171, cyp17a1.
3. Dehydroepiandrosterone <=> Androstenedione. Dehydroepiandrosterone + NAD+ <=> Androstenedione + NADH + H+ (R01837, EC 1.1.1.145, 5.3.3.1). Catalysed by 3beta-hydroxy-Delta5-steroid dehydrogenase / steroid Delta-isomerase: hsd3b1.
4. Androstenedione <=> 19-Hydroxyandrost-4-ene-3,17-dione. Androstenedione + [Reduced NADPH---hemoprotein reductase] + Oxygen <=> 19-Hydroxyandrost-4-ene-3,17-dione + [Oxidized NADPH---hemoprotein reductase] + H2O (R01840, EC 1.14.14.14). Catalysed by aromatase: cyp19a1a (125005804), cyp19a1b (125014725).
5. 19-Hydroxyandrost-4-ene-3,17-dione <=> 19-Oxoandrost-4-ene-3,17-dione. 19-Hydroxyandrost-4-ene-3,17-dione + [Reduced NADPH---hemoprotein reductase] + Oxygen <=> 19-Oxoandrost-4-ene-3,17-dione + [Oxidized NADPH---hemoprotein reductase] + 2 H2O (R04759, EC 1.14.14.14). Catalysed by aromatase: cyp19a1a, cyp19a1b.
6. 19-Oxoandrost-4-ene-3,17-dione <=> Estrone. 19-Oxoandrost-4-ene-3,17-dione + Oxygen + [Reduced NADPH---hemoprotein reductase] <=> Estrone + Formate + [Oxidized NADPH---hemoprotein reductase] + H2O (R02351, EC 1.14.14.14). Catalysed by aromatase: cyp19a1a, cyp19a1b.

Pyrimidine degradation, uracil => beta-alanine, thymine => 3-aminoisobutanoate (module M00046, complete in this genome):
1. Uracil <=> 5,6-Dihydrouracil. 5,6-Dihydrouracil + NADP+ <=> Uracil + NADPH + H+ (R00978, EC 1.3.1.2). Catalysed by dihydropyrimidine dehydrogenase (NADP+): dpydb (125010506).
2. 5,6-Dihydrouracil <=> 3-Ureidopropionate. 5,6-Dihydrouracil + H2O <=> 3-Ureidopropionate (R02269, EC 3.5.2.2). Catalysed by dihydropyrimidinase: dpys (125016808).
3. 3-Ureidopropionate <=> beta-Alanine. 3-Ureidopropionate + H2O <=> beta-Alanine + CO2 + Ammonia (R00905, EC 3.5.1.6). Catalysed by beta-ureidopropionase: upb1 (125012507).
4. New starting compound: Thymine <=> (R)-5,6-Dihydrothymine. (R)-5,6-Dihydrothymine + NADP+ <=> Thymine + NADPH + H+ (R01415, EC 1.3.1.2). Catalysed by dihydropyrimidine dehydrogenase (NADP+): dpydb.
5. (R)-5,6-Dihydrothymine <=> (R)-3-Ureidoisobutyrate. (R)-5,6-Dihydrothymine + H2O <=> (R)-3-Ureidoisobutyrate (R03055, EC 3.5.2.2). Catalysed by dihydropyrimidinase: dpys.
6. (R)-3-Ureidoisobutyrate <=> (R)-3-Amino-2-methylpropanoate. (R)-3-Ureidoisobutyrate + H2O <=> (R)-3-Amino-2-methylpropanoate + CO2 + Ammonia (R04666, EC 3.5.1.6). Catalysed by beta-ureidopropionase: upb1.

Tyrosine degradation, tyrosine => homogentisate (module M00044, complete in this genome):
1. L-Tyrosine <=> 3-(4-Hydroxyphenyl)pyruvate. L-Tyrosine + 2-Oxoglutarate <=> 3-(4-Hydroxyphenyl)pyruvate + L-Glutamate (R00734, EC 2.6.1.1, 2.6.1.5). Catalysed by tyrosine aminotransferase: tat; aspartate aminotransferase, cytoplasmic: 125002077, got1l1 (125012395), got1 (125018580); aspartate aminotransferase, mitochondrial: 125005420. Alternatively: L-Tyrosine + H2O + Oxygen <=> 3-(4-Hydroxyphenyl)pyruvate + Ammonia + Hydrogen peroxide (R00729, EC 1.4.3.2). Catalysed by L-amino-acid oxidase: 125009163, il4i1 (125013589), 125024027, 125024064.
2. 3-(4-Hydroxyphenyl)pyruvate <=> Homogentisate. 3-(4-Hydroxyphenyl)pyruvate + Oxygen <=> Homogentisate + CO2 (R02521, EC 1.13.11.27). Catalysed by 4-hydroxyphenylpyruvate dioxygenase: hpdb (125012721), hpda (125020909).
3. Homogentisate <=> 4-Maleylacetoacetate. Homogentisate + Oxygen <=> 4-Maleylacetoacetate (R02519, EC 1.13.11.5). Catalysed by homogentisate 1,2-dioxygenase: hgd (125024366).
4. 4-Maleylacetoacetate <=> 4-Fumarylacetoacetate (R03181, EC 5.2.1.2). Catalysed by maleylacetoacetate isomerase: gstz1 (125023672).
5. 4-Fumarylacetoacetate <=> Acetoacetate + Fumarate. Acetoacetate + Fumarate <=> 4-Fumarylacetoacetate + H2O (R01364, EC 3.7.1.2). Catalysed by fumarylacetoacetase: fah (125005524).

Tetrahydrobiopterin biosynthesis, GTP => BH4 (module M00842, complete in this genome):
1. GTP <=> Formamidopyrimidine nucleoside triphosphate. GTP + H2O <=> Formamidopyrimidine nucleoside triphosphate (R00428, EC 3.5.4.16). Catalysed by GTP cyclohydrolase IA: gch1 (125005996), 125018677, gch2 (125022088).
2. Formamidopyrimidine nucleoside triphosphate <=> 2,5-Diaminopyrimidine nucleoside triphosphate. Formamidopyrimidine nucleoside triphosphate + H2O <=> 2,5-Diaminopyrimidine nucleoside triphosphate + Formate (R05046, EC 3.5.4.16). Catalysed by GTP cyclohydrolase IA: gch1, 125018677, gch2.
3. 2,5-Diaminopyrimidine nucleoside triphosphate <=> 2,5-Diamino-6-(5'-triphosphoryl-3',4'-trihydroxy-2'-oxopentyl)-amino-4-oxopyrimidine (R05048, EC 3.5.4.16). Catalysed by GTP cyclohydrolase IA: gch1, 125018677, gch2.
4. 2,5-Diamino-6-(5'-triphosphoryl-3',4'-trihydroxy-2'-oxopentyl)-amino-4-oxopyrimidine <=> 7,8-Dihydroneopterin 3'-triphosphate. 7,8-Dihydroneopterin 3'-triphosphate + H2O <=> 2,5-Diamino-6-(5'-triphosphoryl-3',4'-trihydroxy-2'-oxopentyl)-amino-4-oxopyrimidine (R04639, EC 3.5.4.16). Catalysed by GTP cyclohydrolase IA: gch1, 125018677, gch2.
5. 7,8-Dihydroneopterin 3'-triphosphate <=> 6-Pyruvoyltetrahydropterin. 7,8-Dihydroneopterin 3'-triphosphate <=> 6-Pyruvoyltetrahydropterin + Triphosphate (R04286, EC 4.2.3.12). Catalysed by 6-pyruvoyltetrahydropterin/6-carboxytetrahydropterin synthase: pts (125022855).
6. 6-Pyruvoyltetrahydropterin <=> Tetrahydrobiopterin. Tetrahydrobiopterin + 2 NADP+ <=> 6-Pyruvoyltetrahydropterin + 2 NADPH + 2 H+ (R08208, EC 1.1.1.153). Catalysed by sepiapterin reductase: spra (124996449), sprb (125011602).

Pyrimidine deoxyribonucleotide biosynthesis, UDP => dTTP (module M00938, complete in this genome):
1. UDP <=> dUDP. Reaction R02018 (125013515, 125020674, 124998892, 124998893, rrm2b), as in step 7 of module M00053.
2. dUDP <=> dUTP. Reaction R02331 (124997669, 124998419, nme3, nme6, nme7, 125022174, ak9), as in step 8 of module M00053.
3. dUTP <=> dUMP. dUTP + H2O <=> dUMP + Diphosphate (R02100, EC 3.6.1.23). Catalysed by dUTP diphosphatase: dut (125005081).
4. dUMP <=> dTMP. dUMP + 5,10-Methylenetetrahydrofolate <=> Dihydrofolate + dTMP (R02101, EC 2.1.1.45). Catalysed by thymidylate synthase: tyms (124995422).
5. dTMP <=> dTDP. ATP + dTMP <=> ADP + dTDP (R02094, EC 2.7.4.9). Catalysed by dTMP kinase: dtymk (125009451).
6. dTDP <=> dTTP. ATP + dTDP <=> ADP + dTTP (R02093, EC 2.7.4.6). Catalysed by nucleoside-diphosphate kinase: 124997669, 124998419, nme3, nme6, nme7, 125022174; adenylate/nucleoside-diphosphate kinase: ak9.

C19-Steroid hormone biosynthesis, pregnenolone => testosterone => dihydrotestosterone (module M00976, complete in this genome):
1. Pregnenolone <=> 17alpha-Hydroxypregnenolone. Reaction R03783 (125009171, cyp17a1), as in step 1 of module M00110.
2. 17alpha-Hydroxypregnenolone <=> Dehydroepiandrosterone. Reaction R08517 (125009171, cyp17a1), as in step 2 of module M00110.
3. Dehydroepiandrosterone <=> Androstenedione. Reaction R01837 (hsd3b1), as in step 3 of module M00110.
4. Androstenedione <=> Testosterone. Testosterone + NAD+ <=> Androstenedione + NADH + H+ (R01836, EC 1.1.1.239). Catalysed by 17beta-estradiol 17-dehydrogenase / 3alpha(17beta)-hydroxysteroid dehydrogenase (NAD+) / 3-oxoacyl-[acyl-carrier protein] reductase alpha subunit: hsd17b8 (125019674). Alternatively: Testosterone + NADP+ <=> Androstenedione + NADPH + H+ (R01838, EC 1.1.1.64). Catalysed by testosterone 17beta-dehydrogenase (NADP+): hsd17b3 (125011683).
5. Testosterone <=> Dihydrotestosterone. Dihydrotestosterone + NADP+ <=> Testosterone + NADPH + H+ (R02497, EC 1.3.1.22). Catalysed by 3-oxo-5-alpha-steroid 4-dehydrogenase 1: srd5a1 (125019953); 3-oxo-5-alpha-steroid 4-dehydrogenase 2: srd5a2a (125004078); 3-oxo-5-alpha-steroid 4-dehydrogenase 3 / polyprenol reductase: srd5a3 (125009420).

C21-Steroid hormone biosynthesis, progesterone => cortisol/cortisone (module M00109, complete in this genome):
1. Progesterone <=> 17alpha-Hydroxyprogesterone. Progesterone + [Reduced NADPH---hemoprotein reductase] + Oxygen <=> 17alpha-Hydroxyprogesterone + [Oxidized NADPH---hemoprotein reductase] + H2O (R02211, EC 1.14.14.19). Catalysed by steroid 17alpha-monooxygenase / 17alpha-hydroxyprogesterone deacetylase: 125009171, cyp17a1.
